One subsystem of AGORA2 Enterococcus faecium LCT EF90, a genome-scale metabolic model of Enterococcus faecium LCT EF90, version 2.01: 16 reactions and 16 genes.

reaction | equation | compartment | EC | gene rule | PMID
S-Adenosyl-L-methionine:zymosterol C-methyltransferase | S-Adenosyl-L-methionine + zymosterol ⇌ S-Adenosyl-L-homocysteine + Fecosterol + H+ | cytosol | - | W75_RS0110175 or WP_002290192.1 | -
S-Adenosyl-L-methionine: Cycloartenol Methyltransferase | S-Adenosyl-L-methionine + Cycloartenol ⇌ 24-Methylenecycloartanol + S-Adenosyl-L-homocysteine + H+ | cytosol | - | WP_002290192.1 or W75_RS0110175 | -
S-Adenosyl-L-methionine:5,7,4-trihydroxyflavone 4-O-methyltransferase | S-Adenosyl-L-methionine + Apigenin ⇌ Acacetin + S-Adenosyl-L-homocysteine + H+ | cytosol | - | WP_002329227.1 or W75_RS0109005 | -
hydroxycinnamoyl-CoA:anthocyanidin 3,5-diglucoside 5-O-glucoside-6-O-hydroxycinnamoyltransferase | Caffeoyl-CoA + Pelargonidin 3,5-di-beta-D-glucoside ⇌ CoA + H+ + Pelargonidin 3-glucoside 5-caffeoylglucoside | cytosol | - | W75_RS0106245 | -
hydroxycinnamoyl-CoA:anthocyanidin 3,5-diglucoside 5-O-glucoside-6-O-hydroxycinnamoyltransferase | Caffeoyl-CoA + Delphinidin 3,5-diglucoside ⇌ CoA + Delphinidin 3-glucoside 5-caffoyl-glucoside + H+ | cytosol | - | W75_RS0106245 | -
hydroxycinnamoyl-CoA:anthocyanidin 3,5-diglucoside 5-O-glucoside-6-O-hydroxycinnamoyltransferase | 4-coumaroyl-CoA(4-) + Pelargonidin 3,5-di-beta-D-glucoside ⇌ Pelargonidin 3-O-beta-D-glucoside 5-O-(6-coumaroyl-beta-D-glucoside) + CoA | cytosol | - | W75_RS0106245 | -
hydroxycinnamoyl-CoA:anthocyanidin 3,5-diglucoside 5-O-glucoside-6-O-hydroxycinnamoyltransferase | 4-coumaroyl-CoA(4-) + Delphinidin 3,5-diglucoside ⇌ Delphinidin 3-O-beta-D-glucoside 5-O-(6-coumaroyl-beta-D-glucoside) + CoA | cytosol | - | W75_RS0106245 | -
hydroxycinnamoyl-CoA:anthocyanidin 3,5-diglucoside 5-O-glucoside-6-O-hydroxycinnamoyltransferase | Caffeoyl-CoA + Cyanin ⇌ Cyanidin 3-glucoside 5-caffeoylglucoside + CoA + H+ | cytosol | - | W75_RS0106245 | -
hydroxycinnamoyl-CoA:anthocyanidin 3,5-diglucoside 5-O-glucoside-6-O-hydroxycinnamoyltransferase | 4-coumaroyl-CoA(4-) + Cyanin ⇌ Cyanidin 3-O-beta-D-glucoside 5-O-(6-coumaroyl-beta-D-glucoside) + CoA | cytosol | - | W75_RS0106245 | -
(R)-mandelate:NAD+ 2-oxidoreductase | NAD+ + (R)-Mandelate ⇌ Benzoylformate + H+ + NADH | cytosol | - | W75_RS0103280 or WP_002291401.1 | -
(R)-(+)-Citronellal:NAD+ Oxidoreductase | H2O + NAD+ + (R)-(+)-Citronellal ⇌ Citronellate + 2 H+ + NADH | cytosol | - | WP_002291401.1 or W75_RS0103280 | -
(S)-(-)-Citronellal:NAD+ Oxidoreductase | H2O + NAD+ + (S)-3,7-Dimethyloct-6-enal ⇌ Citronellate + 2 H+ + NADH | cytosol | - | W75_RS0103280 or WP_002291401.1 | -
thiomorpholine-3-carboxylate:NADP+ 5,6-oxidoreductase | NADP+ + Thiomorpholine 3-carboxylate ⇌ 3,4-Dehydrothiomorpholine-3-carboxylate + H+ + NADPH | cytosol | - | WP_002290264.1 | -
thiomorpholine-3-carboxylate:NAD+ 5,6-oxidoreductase | NAD+ + Thiomorpholine 3-carboxylate ⇌ 3,4-Dehydrothiomorpholine-3-carboxylate + H+ + NADH | cytosol | - | WP_002290264.1 | -
violaxanthin-neoxanthin isomerase (epoxide-opening) | Violaxanthin ⇌ Neoxanthin | cytosol | - | WP_002336016.1 or W75_RS0108630 or W75_RS0111790 or W75_RS0102535 or WP_016853202.1 or WP_002316727.1 or W75_RS0105375 or WP_002329133.1 | -
violaxanthin-neoxanthin isomerase (epoxide-opening) | 9-cis-Neoxanthin ⇌ 9-cis-Violaxanthin | cytosol | - | W75_RS0111790 or W75_RS0108630 or WP_002336016.1 or W75_RS0102535 or WP_016853202.1 or WP_002329133.1 or WP_002316727.1 or W75_RS0105375 | -

Subsystem: Flavonoid, isoflavonoid, and polyphenol metabolism